AGORA2 Ruminococcaceae nov ERR2221393: Valine, leucine, and isoleucine metabolism
Organism: Ruminococcaceae nov ERR2221393
19 reactions and 12 genes.

1. (R)-2,3-Dihydroxy-3-methylpentanoate:NADP+ oxidoreductase, EC 1.1.1.86
   (R)-2,3-Dihydroxy-3-methylpentanoate + NADP+ ⇌ (R)-3-Hydroxy-3-methyl-2-oxopentanoate + H+ + NADPH  (cytosol)
   Genes: ERR2221393.contigs.RAST.CDS.1186

2. (S)-2-Aceto-2-hydroxybutanoate isomerase, EC 1.1.1.86, 5.4.99.3
   (S)-2-Aceto-2-hydroxybutanoate ⇌ (R)-3-Hydroxy-3-methyl-2-oxopentanoate  (cytosol)
   Genes: ERR2221393.contigs.RAST.CDS.1186

3. dihydroxy-acid dehydratase (2,3-dihydroxy-3-methylbutanoate), EC 4.2.1.9
   (R)-2,3-Dihydroxy-3-methylbutanoate → 3-methyl-2-oxobutanoate + H2O  (cytosol)
   Genes: ERR2221393.contigs.RAST.CDS.1035

4. 3-methyl-2-oxobutanoate synthase, EC 2.3.3.13, 4.1.3.12
   3-Carboxy-3-hydroxy-4-methylpentanoate + CoA + H+ ⇌ 3-methyl-2-oxobutanoate + Acetyl-CoA + H2O  (cytosol)
   Genes: ERR2221393.contigs.RAST.CDS.1744

5. Valine Transaminase, EC 2.6.1.42, 2.6.1.6
   2-Oxoglutarate + L-valine ⇌ 3-methyl-2-oxobutanoate + L-glutamate  (cytosol)
   Genes: ERR2221393.contigs.RAST.CDS.946

6. Isoleucine Transaminase, EC 2.6.1.42
   2-Oxoglutarate + L-isoleucine ⇌ 3-methyl-2-oxopentanoate + L-glutamate  (cytosol)
   Genes: ERR2221393.contigs.RAST.CDS.946

7. 2-oxoisovalerate dehydrogenase (acylating; 3-methyl-2-oxopentanoate), EC 1.2.1.25
   3-methyl-2-oxopentanoate + CoA + NAD+ → 2-methylbutanoyl-CoA(4-) + CO2 + NADH  (cytosol)

8. Leucine Transaminase, EC 2.6.1.42, 2.6.1.6, 2.6.1.67
   2-Oxoglutarate + L-leucine ⇌ 4-methyl-2-oxopentanoate + L-glutamate  (cytosol)
   Genes: ERR2221393.contigs.RAST.CDS.946

9. 2-oxoisovalerate dehydrogenase (acylating; 4-methyl-2-oxopentaoate), EC 1.2.1.25
   4-methyl-2-oxopentanoate + CoA + NAD+ ⇌ CO2 + Isovaleryl-CoA + NADH  (cytosol)

10. Dihydroxy-acid dehydratase (2,3-dihydroxy-3-methylpentanoate), EC 4.2.1.9
   (R)-2,3-Dihydroxy-3-methylpentanoate → 3-methyl-2-oxopentanoate + H2O  (cytosol)
   Genes: ERR2221393.contigs.RAST.CDS.1035

11. 3-isopropylmalate dehydrogenase (EC 1.1.1.85)
   3-Carboxy-2-hydroxy-4-methylpentanoate + NAD+ ⇌ 3-Carboxy-4-methyl-2-oxopentanoate + H+ + NADH  (cytosol)
   Genes: ERR2221393.contigs.RAST.CDS.1666 or ERR2221393.contigs.RAST.CDS.2006

12. 3-isopropylmalate dehydratase, EC 4.2.1.33
   3-Carboxy-2-hydroxy-4-methylpentanoate ⇌ 2-Isopropylmaleate + H2O  (cytosol)
   Genes: ERR2221393.contigs.RAST.CDS.1403 or ERR2221393.contigs.RAST.CDS.1402 or (ERR2221393.contigs.RAST.CDS.1403 and ERR2221393.contigs.RAST.CDS.1402)

13. 2-isopropylmalate hydratase, EC 4.2.1.33
   2-Isopropylmaleate + H2O ⇌ 3-Carboxy-3-hydroxy-4-methylpentanoate  (cytosol)
   Genes: ERR2221393.contigs.RAST.CDS.1403 or ERR2221393.contigs.RAST.CDS.1402 or (ERR2221393.contigs.RAST.CDS.1403 and ERR2221393.contigs.RAST.CDS.1402)

14. ketol-acid reductoisomerase (2,3-dihydroxy-3-methylbutanoate), EC 1.1.1.86
   (R)-2,3-Dihydroxy-3-methylbutanoate + NADP+ ⇌ (S)-2-Acetolactate + H+ + NADPH  (cytosol)
   Genes: ERR2221393.contigs.RAST.CDS.1186

15. 2-Acetolactate pyruvate-lyase (carboxylating), EC 2.2.1.6
   (S)-2-Acetolactate + Thiamine diphosphate ⇌ Hydroxy ethyl Thiamin diphosphate + Pyruvate  (cytosol)
   Genes: (ERR2221393.contigs.RAST.CDS.1185 or ERR2221393.contigs.RAST.CDS.1400) and (ERR2221393.contigs.RAST.CDS.1184 or ERR2221393.contigs.RAST.CDS.1399)

16. (S)-2-Aceto-2-hydroxybutanoate pyruvate-lyase (carboxylating), EC 2.2.1.6
   2-Oxobutanoate + Hydroxy ethyl Thiamin diphosphate ⇌ (S)-2-Aceto-2-hydroxybutanoate + Thiamine diphosphate  (cytosol)
   Genes: (ERR2221393.contigs.RAST.CDS.1400 or ERR2221393.contigs.RAST.CDS.1185) and (ERR2221393.contigs.RAST.CDS.1399 or ERR2221393.contigs.RAST.CDS.1184)

17. pyruvatethiamin diphosphate acetaldehydetransferase, EC 2.2.1.6
   H+ + Pyruvate + Thiamine diphosphate → CO2 + Hydroxy ethyl Thiamin diphosphate  (cytosol)
   Genes: (ERR2221393.contigs.RAST.CDS.1184 or ERR2221393.contigs.RAST.CDS.1399) and (ERR2221393.contigs.RAST.CDS.1400 or ERR2221393.contigs.RAST.CDS.1185)

18. (S)-2-Acetolactate isomerase, EC 5.4.99.3, 1.1.1.86
   (S)-2-Acetolactate ⇌ 2-Oxo-3-hydroxyisovalerate  (cytosol)
   Genes: ERR2221393.contigs.RAST.CDS.1186

19. ketol-acid reductoisomerase (2,3-dihydroxy-3-methylbutanoate), EC 1.1.1.86
   (R)-2,3-Dihydroxy-3-methylbutanoate + NADP+ ⇌ 2-Oxo-3-hydroxyisovalerate + H+ + NADPH  (cytosol)
   Genes: ERR2221393.contigs.RAST.CDS.1186

Genes: ERR2221393.contigs.RAST.CDS.1186, ERR2221393.contigs.RAST.CDS.1744, ERR2221393.contigs.RAST.CDS.1400, ERR2221393.contigs.RAST.CDS.1185, ERR2221393.contigs.RAST.CDS.1399, ERR2221393.contigs.RAST.CDS.1184, ERR2221393.contigs.RAST.CDS.1035, ERR2221393.contigs.RAST.CDS.946, ERR2221393.contigs.RAST.CDS.1666, ERR2221393.contigs.RAST.CDS.2006, ERR2221393.contigs.RAST.CDS.1403, ERR2221393.contigs.RAST.CDS.1402